Cardiolipin Biosynthesis CL(20:4(5Z,8Z,11Z,14Z)/22:5(7Z,10Z,13Z,16Z,19Z)/16:1(9Z)/20:2(11Z,14Z)) (SMP0254863)

Organism: Homo sapiens
Category: Metabolite Pathway / Metabolic

Description
Cardiolipin (CL) is an important component of the inner mitochondrial membrane where it constitutes about 20% of the total lipid composition. It is essential for the optimal function of numerous enzymes that are involved in mitochondrial energy metabolism (Wikipedia). Cardiolipin biosynthesis occurs mainly in the mitochondria, but there also exists an alternative synthesis route for CDP-diacylglycerol that takes place in the endoplasmic reticulum. This second route may supplement this pathway. All membrane-localized enzymes are coloured dark green in the image. First, dihydroxyacetone phosphate (or glycerone phosphate) from glycolysis is used by the cytosolic enzyme glycerol-3-phosphate dehydrogenase [NAD(+)] to synthesize sn-glycerol 3-phosphate. Second, the mitochondrial outer membrane enzyme glycerol-3-phosphate acyltransferase esterifies an acyl-group to the sn-1 position of sn-glycerol 3-phosphate to form 1-acyl-sn-glycerol 3-phosphate (lysophosphatidic acid or LPA). Third, the enzyme 1-acyl-sn-glycerol-3-phosphate acyltransferase converts LPA into phosphatidic acid (PA or 1,2-diacyl-sn-glycerol 3-phosphate) by esterifying an acyl-group to the sn-2 position of the glycerol backbone. PA is then transferred to the inner mitochondrial membrane to continue cardiolipin synthesis. Fourth, magnesium-dependent phosphatidate cytidylyltransferase catalyzes the conversion of PA into CDP-diacylglycerol. Fifth, CDP-diacylglycerol--glycerol-3-phosphate 3-phosphatidyltransferase synthesizes phosphatidylglycerophosphate (PGP). Sixth, phosphatidylglycerophosphatase and protein-tyrosine phosphatase dephosphorylates PGP to form phosphatidylglycerol (PG). Last, cardiolipin synthase catalyzes the synthesis of cardiolipin by transferring a phosphatidyl group from a second CDP-diacylglycerol to PG. It requires a divalent metal cation cofactor.

Reactions among these elements
1. Dihydroxyacetone phosphate + NADH => Glycerol 3-phosphate + NAD; catalyst: Glycerol-3-phosphate dehydrogenase [NAD(+)], cytoplasmic (GPD1)
2. Arachidonyl-CoA + Glycerol 3-phosphate => Coenzyme A + LysoPA(20:4(5Z,8Z,11Z,14Z)/0:0); catalyst: Glycerol-3-phosphate acyltransferase (GPAM)
3. LysoPA(20:4(5Z,8Z,11Z,14Z)/0:0) + Clupanodonoyl-CoA => PA(20:4(5Z,8Z,11Z,14Z)/22:5(7Z,10Z,13Z,16Z,19Z)) + Coenzyme A; catalyst: 1-Acyl-sn-glycerol-3-phosphate acyltransferase epsilon (AGPAT5)
4. Cytidine triphosphate + PA(20:4(5Z,8Z,11Z,14Z)/22:5(7Z,10Z,13Z,16Z,19Z)) => Pyrophosphate + CDP-DG(20:4(5Z,8Z,11Z,14Z)/22:5(7Z,10Z,13Z,16Z,19Z)); catalyst: Phosphatidate cytidylyltransferase 2 (CDS2)
5. CDP-DG(20:4(5Z,8Z,11Z,14Z)/22:5(7Z,10Z,13Z,16Z,19Z)) + Glycerol 3-phosphate => PGP(20:4(5Z,8Z,11Z,14Z)/22:5(7Z,10Z,13Z,16Z,19Z)) + Cytidine monophosphate; catalyst: CDP-diacylglycerol--glycerol-3-phosphate 3-phosphatidyltransferase, mitochondrial (PGS1)

Proteins
Glycerol-3-phosphate dehydrogenase [NAD(+)], cytoplasmic (GPD1, P21695); 1-Acyl-sn-glycerol-3-phosphate acyltransferase epsilon (AGPAT5, Q9NUQ2); Phosphatidate cytidylyltransferase 2 (CDS2, O95674); CDP-diacylglycerol--glycerol-3-phosphate 3-phosphatidyltransferase, mitochondrial (PGS1, Q32NB8); Phosphatidylglycerophosphatase and protein-tyrosine phosphatase 1 (PTPMT1, Q8WUK0); Cardiolipin synthase (CRLS1, Q9UJA2); Glycerol-3-phosphate acyltransferase

Genes in the diagram
GPAM

Metabolites
Arachidonyl-CoA; CDP-DG(20:4(5Z,8Z,11Z,14Z)/22:5(7Z,10Z,13Z,16Z,19Z)); Clupanodonoyl-CoA; Coenzyme A; Cytidine monophosphate; Cytidine triphosphate; Dihydroxyacetone phosphate; Glycerol 3-phosphate; Hydrogen Ion; LysoPA(20:4(5Z,8Z,11Z,14Z)/0:0); NAD; NADH; PA(20:4(5Z,8Z,11Z,14Z)/22:5(7Z,10Z,13Z,16Z,19Z)); PG(16:0/16:0); PGP(20:4(5Z,8Z,11Z,14Z)/22:5(7Z,10Z,13Z,16Z,19Z)); Phosphate; Pyrophosphate; Water

References
PMID 16678169, PMID 21173190, PMID 22409430, PMID 18238778, PMID 16460752, PMID 24549054, PMID 7772607, PMID 14702039, PMID 17974005